SRR9274966.asm1 (Gibbons-Lab/2021_microbiome_course_data): Arginine and proline metabolism
Organism: an organism or community that the file does not name
32 reactions and 21 genes.
The model file names no subsystems; reactions are grouped by the subsystem or pathway that their identifiers have in BiGG, VMH, KEGG or MetaCyc, so a group may be only a fragment of its pathway.

reaction | equation | compartment | EC | gene rule | PMID
Aminobutyraldehyde dehydrogenase | 4-Aminobutanal + H2O + NAD+ → 4-Aminobutanoate + 2 H+ + NADH | cytosol | 1.2.1.-, 1.2.1.19, 1.2.1.3 | k141_28_146 | -
4-aminobutyrate transaminase | 4-Aminobutanoate + 2-Oxoglutarate → L-Glutamate + Succinic semialdehyde | cytosol | 2.6.1.19 | k141_16_74 or k141_28_84 | -
N-acetylglutamate synthase | Acetyl-CoA + L-Glutamate → N-Acetyl-L-glutamate + CoA + H+ | cytosol | 2.3.1.1 | k141_28_86 or k141_38_39 | -
Acetylglutamate kinase | N-Acetyl-L-glutamate + ATP → N-Acetyl-L-glutamyl 5-phosphate + ADP | cytosol | 2.7.2.8 | k141_28_85 | -
N-acetyl-g-glutamyl-phosphate reductase | N-Acetyl-L-glutamate 5-semialdehyde + NADP+ + Phosphate ⇌ N-Acetyl-L-glutamyl 5-phosphate + H+ + NADPH | cytosol | 1.2.1.38 | k141_28_87 | -
Acetylornithine transaminase | N2-Acetyl-L-ornithine + 2-Oxoglutarate ⇌ N-Acetyl-L-glutamate 5-semialdehyde + L-Glutamate | cytosol | 2.6.1.11 | k141_28_84 | -
Glutamate 5-kinase | ATP + L-Glutamate → ADP + L-Glutamate 5-phosphate | cytosol | 2.7.2.11 | k141_28_55 or k141_61_6 | -
Glutamate-5-semialdehyde dehydrogenase | L-Glutamate 5-phosphate + H+ + NADPH → L-Glutamate 5-semialdehyde + NADP+ + Phosphate | cytosol | 1.2.1.41 | k141_28_55 | -
L-glutamate 5-semialdehyde dehydratase (spontaneous) | L-Glutamate 5-semialdehyde → 1-Pyrroline-5-carboxylate + H2O + H+ | cytosol | - | none (spontaneous) | -
Pyrroline-5-carboxylate reductase | 1-Pyrroline-5-carboxylate + 2 H+ + NADPH → NADP+ + L-Proline | cytosol | 1.5.1.2 | k141_55_37 | -
Pyrroline-5-carboxylate reductase(nadh) | 1-Pyrroline-5-carboxylate + 2 H+ + NADH → NAD+ + L-Proline | cytosol | 1.5.1.2, 1.5.99.8 | k141_55_37 | -
Ornithine transaminase | 2-Oxoglutarate + Ornithine ⇌ L-Glutamate 5-semialdehyde + L-Glutamate | cytosol | 2.6.1.13 | k141_28_84 | -
Glutamate 5 semialdehyde dehydrogenase | L-Glutamate 5-phosphate + H+ + NADH → L-Glutamate 5-semialdehyde + NAD+ + Phosphate | cytosol | 1.2.1.41 | k141_28_55 | -
Succinate-semialdehyde dehydrogenase (NAD) | H2O + NAD+ + Succinic semialdehyde → 2 H+ + NADH + Succinate | cytosol | 1.2.1.16, 1.2.1.24 | k141_28_146 or k141_68_1 | -
Succinate-semialdehyde dehydrogenase (NADP) | H2O + NADP+ + Succinic semialdehyde → 2 H+ + NADPH + Succinate | cytosol | 1.2.1.16, 1.2.1.79 | k141_28_146 or k141_68_1 | -
Acetylornithine deacetylase | N2-Acetyl-L-ornithine + H2O → Acetate + Ornithine | cytosol | 3.5.1.14, 3.5.1.16 | k141_28_86 | -
Ornithine carbamoyltransferase | Carbamoyl phosphate + Ornithine ⇌ L-Citrulline + H+ + Phosphate | cytosol | 2.1.3.3 | k141_28_83 | -
Argininosuccinate synthase | L-Aspartate + ATP + L-Citrulline → AMP + N(omega)-(L-Arginino)succinate + H+ + Diphosphate | cytosol | 6.3.4.5 | k141_28_80 or k141_28_81 | -
Argininosuccinate lyase | N(omega)-(L-Arginino)succinate ⇌ L-Arginine + Fumarate | cytosol | 4.3.2.1 | k141_28_80 or k141_28_81 or k141_65_49 | -
L Arginine pyruvate transaminase | L-Arginine + Pyruvate ⇌ 2-Oxoarginine + L-Alanine | cytosol | 2.6.1.84 | k141_16_79 | -
Adenosylmethionine decarboxylase | S-Adenosyl-L-methionine + H+ → S-Adenosylmethioninamine + CO2 | cytosol | 4.1.1.50 | - | -
Spermidine synthase | S-Adenosylmethioninamine + Putrescine → 5-Methylthioadenosine + H+ + Spermidine | cytosol | 2.5.1.16 | - | -
Methylthioadenosine nucleosidase | 5-Methylthioadenosine + H2O → 5-Methylthio-D-ribose + Adenine | cytosol | 3.2.2.16, 3.2.2.9 | k141_64_251 | -
5-methylthioribose kinase | 5-Methylthio-D-ribose + ATP → 5-Methylthio-5-deoxy-D-ribose 1-phosphate + ADP + H+ | cytosol | 2.7.1.100 | - | -
5-methylthioribose-1-phosphate isomerase | 5-Methylthio-5-deoxy-D-ribose 1-phosphate ⇌ 5-Methylthio-5-deoxy-D-ribulose 1-phosphate | cytosol | 5.3.1.23 | - | -
5-Methylthio-5-deoxy-D-ribulose 1-phosphate dehydratase | 5-Methylthio-5-deoxy-D-ribulose 1-phosphate → 2,3-diketo-5-methylthio-1-phosphopentane + H2O | cytosol | 4.2.1.109 | - | -
Carbamoyl-phosphate synthase (glutamine-hydrolysing) | 2 ATP + L-Glutamine + H2O + Bicarbonate → 2 ADP + Carbamoyl phosphate + L-Glutamate + 2 H+ + Phosphate | cytosol | 6.3.5.5 | k141_54_184 or k141_70_59 or k141_70_60 or (k141_70_59 and k141_70_60) | -
L erythro 4 Hydroxyglutamate2 oxoglutarate aminotransferase | 2-Oxoglutarate + L erythro 4 Hydroxyglutamate → 4 Hydroxy 2 oxoglutarate + L-Glutamate | cytosol | 2.6.1.23 | k141_61_5 | -
L hydroxyproline reductase  NAD | L 1 Pyrroline 3 hydroxy 5 carboxylate + 2 H+ + NADH → Trans 4 Hydroxy L proline + NAD+ | cytosol | 1.5.1.12, 1.5.1.2 | k141_55_37 | -
L hydroxyproline reductase  NADP | L 1 Pyrroline 3 hydroxy 5 carboxylate + 2 H+ + NADPH ⇌ Trans 4 Hydroxy L proline + NADP+ | cytosol | 1.5.1.12, 1.5.1.2 | k141_55_37 | -
Trans-4-Hydroxy-L-proline:NAD+ 5-oxidoreductase Arginine and proline metabolism EC:1.5.1.2 | Trans 4 Hydroxy L proline + NAD+ ⇌ L 1 Pyrroline 3 hydroxy 5 carboxylate + 2 H+ + NADH | cytosol | 1.5.1.12, 1.5.1.2 | k141_55_37 | -
PY5CDHE | L 1 Pyrroline 3 hydroxy 5 carboxylate + 2 H2O + NADP+ → L erythro 4 Hydroxyglutamate + H+ + NADPH | cytosol | - | - | -